Folate metabolism in Shigella sonnei 53G
Subsystem of AGORA2 Shigella sonnei 53G, a genome-scale metabolic model of Shigella sonnei 53G, version 2.01. It holds 21 reactions and 16 genes.

reaction | equation | compartment | EC | gene rule | PMID
ADCS: 4-amino-4-deoxychorismate synthase | chorismate + L-glutamine → 4-amino-4-deoxychorismate + L-glutamate | cytosol | 2.6.1.85 | Shigella_sonnei_53G__.RAST.CDS.3989 or Shigella_sonnei_53G__.RAST.CDS.2185 or Shigella_sonnei_53G__.RAST.CDS.1437 | -
ADCL: 4-aminobenzoate synthase | 4-amino-4-deoxychorismate → 4-Aminobenzoate + H+ + Pyruvate | cytosol | 4.1.3.38 | Shigella_sonnei_53G__.RAST.CDS.1172 | -
DHPS: dihydropteroate synthase | 2-Amino-4-hydroxy-6-hydroxymethyl-7,8-dihydropteridine + 4-Aminobenzoate → Dihydropteroate + H2O | cytosol | 2.5.1.15 | Shigella_sonnei_53G__.RAST.CDS.3824 | -
DHFS: dihydrofolate synthase | ATP + Dihydropteroate + L-glutamate → ADP + 7,8-Dihydrofolate + H+ + phosphate | cytosol | 6.3.2.12 | Shigella_sonnei_53G__.RAST.CDS.2727 and Shigella_sonnei_53G__.RAST.CDS.2727 | -
DHFOR2: dihydrofolate reductase | 7,8-Dihydrofolate + NADP+ ⇌ Folate + NADPH | cytosol | 1.5.1.3 | Shigella_sonnei_53G__.RAST.CDS.1866 or Shigella_sonnei_53G__.RAST.CDS.59 | -
DHFR: Dihydrofolate Reductase | 7,8-Dihydrofolate + H+ + NADPH ⇌ NADP+ + 5,6,7,8-Tetrahydrofolate | cytosol | 1.5.1.3 | Shigella_sonnei_53G__.RAST.CDS.1866 or Shigella_sonnei_53G__.RAST.CDS.59 | -
FPGS_tm: TetrahydrofolateL-glutamate gamma-ligase (ADP-forming) | ATP + L-glutamate + 5,6,7,8-Tetrahydrofolate → ADP + H+ + phosphate + Tetrahydrofolyl-[Glu](2) | cytosol | 6.3.2.17 | Shigella_sonnei_53G__.RAST.CDS.2727 and Shigella_sonnei_53G__.RAST.CDS.2727 | -
FOLD3: dihydropteroate synthase | 2-Amino-4-hydroxy-6-hydroxymethyl-7,8-dihydropteridine diphosphate + 4-Aminobenzoate → Dihydropteroate + Diphosphate | cytosol | 2.5.1.15 | Shigella_sonnei_53G__.RAST.CDS.3824 | -
FPGS7: Folylpolyglutamate Synthetase (10Fthf) | 10-Formyltetrahydrofolate + ATP + 4 L-glutamate → 10-formyltetrahydrofolate-[Glu](5) + ADP + 3 H2O + H+ + phosphate | cytosol | 6.3.2.17 | Shigella_sonnei_53G__.RAST.CDS.2727 and Shigella_sonnei_53G__.RAST.CDS.2727 | -
AKP1: alkaline phosphatase (Dihydroneopterin) | 7,8-dihydroneopterin 3-triphosphate(4-) + 3 H2O → Dihydroneopterin + 2 H+ + 3 phosphate | cytosol | 3.1.3.1 | Shigella_sonnei_53G__.RAST.CDS.378 | -
DHNPA: dihydroneopterin aldolase | Dihydroneopterin → 2-Amino-4-hydroxy-6-hydroxymethyl-7,8-dihydropteridine + glycolaldehyde | cytosol | 4.1.2.25 | Shigella_sonnei_53G__.RAST.CDS.3700 | -
HPPK: 2-amino-4-hydroxy-6-hydroxymethyldihydropteridine diphosphokinase | 2-Amino-4-hydroxy-6-hydroxymethyl-7,8-dihydropteridine + ATP → 2-Amino-4-hydroxy-6-hydroxymethyl-7,8-dihydropteridine diphosphate + AMP + H+ | cytosol | 2.7.6.3 | Shigella_sonnei_53G__.RAST.CDS.160 | -
FTHFCL: 5-Formethyltetrahydrofolate Cyclo-Ligase | 5-formyltetrahydrofolate(2-) + ATP → ADP + 5,10-Methenyltetrahydrofolate + phosphate | cytosol | 6.3.3.2 | Shigella_sonnei_53G__.RAST.CDS.3536 | -
MTHFC: Methenyltetrahydrofolate Cyclohydrolase | H2O + 5,10-Methenyltetrahydrofolate ⇌ 10-Formyltetrahydrofolate + H+ | cytosol | 3.5.4.9 | Shigella_sonnei_53G__.RAST.CDS.512 and Shigella_sonnei_53G__.RAST.CDS.512 | -
FTHFD: formyltetrahydrofolate deformylase | 10-Formyltetrahydrofolate + H2O → Formate + H+ + 5,6,7,8-Tetrahydrofolate | cytosol | 3.5.1.10 | Shigella_sonnei_53G__.RAST.CDS.2272 | -
MTHFD: Methylenetetrahydrofolate Dehydrogenase (NADP) | 5,10-Methylenetetrahydrofolate + NADP+ ⇌ 5,10-Methenyltetrahydrofolate + NADPH | cytosol | 1.5.1.5 | Shigella_sonnei_53G__.RAST.CDS.512 and Shigella_sonnei_53G__.RAST.CDS.512 | -
METFR: methylenetetrahydrofolate reductase NADPH2 | 5-Methyltetrahydrofolate + NADP+ ⇌ 2 H+ + 5,10-Methylenetetrahydrofolate + NADPH | cytosol | 1.5.1.20 | Shigella_sonnei_53G__.RAST.CDS.4721 | -
r0120: GTP 7, 8-8, 9-Dihydrolase | GTP + H2O → Formamidopyrimidine nucleoside triphosphate | cytosol | 3.5.4.16 | Shigella_sonnei_53G__.RAST.CDS.2544 | -
r0775: Formamidopyrimidine Nucleoside Triphosphate 7, 8-8, 9-Dihydrolase | Formamidopyrimidine nucleoside triphosphate + H2O → 2,5-Diaminopyrimidine nucleoside triphosphate + Formate + H+ | cytosol | 3.5.4.16 | Shigella_sonnei_53G__.RAST.CDS.2544 | -
r0777: GTP 7, 8-8, 9-Dihydrolase | 2,5-Diaminopyrimidine nucleoside triphosphate → 2,5-Diamino-6-(5-triphosphoryl-3,4-trihydroxy-2-oxopentyl)- amino-4-oxopyrimidine | cytosol | 3.5.4.16 | Shigella_sonnei_53G__.RAST.CDS.2544 | -
r0708: 2-Amino-4-Hydroxy-6- (Erythro-1, 2, 3-Trihydroxypropyl) Dihydropteridine Triphosphate 7, 8-8, 9-Dihydrolase | 7,8-dihydroneopterin 3-triphosphate(4-) + H2O → 2,5-Diamino-6-(5-triphosphoryl-3,4-trihydroxy-2-oxopentyl)- amino-4-oxopyrimidine | cytosol | 3.5.4.16 | Shigella_sonnei_53G__.RAST.CDS.2544 | -

Genes: Shigella_sonnei_53G__.RAST.CDS.1172, Shigella_sonnei_53G__.RAST.CDS.3989, Shigella_sonnei_53G__.RAST.CDS.2185, Shigella_sonnei_53G__.RAST.CDS.1437, Shigella_sonnei_53G__.RAST.CDS.378, Shigella_sonnei_53G__.RAST.CDS.1866, Shigella_sonnei_53G__.RAST.CDS.59, Shigella_sonnei_53G__.RAST.CDS.2727, Shigella_sonnei_53G__.RAST.CDS.3700, Shigella_sonnei_53G__.RAST.CDS.3824, Shigella_sonnei_53G__.RAST.CDS.3536, Shigella_sonnei_53G__.RAST.CDS.2272, Shigella_sonnei_53G__.RAST.CDS.160, Shigella_sonnei_53G__.RAST.CDS.4721, Shigella_sonnei_53G__.RAST.CDS.512, Shigella_sonnei_53G__.RAST.CDS.2544